One subsystem of 2676754.3 (emmamglass/bacterialvaginosis_interactions), a genome-scale metabolic model of Bifidobacteriaceae bacterium NR002: 4 reactions and 3 genes.
The model file names no subsystems; reactions are grouped by the subsystem or pathway that their identifiers have in BiGG, VMH, KEGG or MetaCyc, so a group may be only a fragment of its pathway.
Identifiers like rha:RHA1_ro06665 are KEGG genes, often of other species, which seem to stand in for this genome's matching genes.

reaction | equation | compartment | EC | gene rule | PMID
Aminodeoxychorismate Synthase | Chorismate + L-Glutamine <=> ADC + L-Glutamate | cytosol | 2.6.1.85 | rha:RHA1_ro06665 | -
7,8-dihydrofolate synthetase | Dihydropteroate + ATP + L-Glutamate => Dihydrofolate + ADP + Phosphate + H+ | cytosol | 6.3.2.12, 6.3.2.17 | gva:HMPREF0424_0464 | -
Dihydroneopterin Aldolase | Dihydroneopterin <=> Glycolaldehyde + 6-hydroxymethyl dihydropterin | cytosol | 4.1.2.25 | gvg:HMPREF0421_20443 | -
2-amino-4-hydroxy-6-hydroxymethyldihydropteridine diphosphokinase | 6-hydroxymethyl dihydropterin + ATP <=> 2-Amino-4-hydroxy-6-hydroxymethyl-7-8-dihydropteridinediphosphate + AMP + 2 H+ | cytosol | 2.7.6.3 | gvg:HMPREF0421_20443 | -

Genes: rha:RHA1_ro06665, gvg:HMPREF0421_20443, gva:HMPREF0424_0464

Subsystem: Folate biosynthesis